One subsystem of GCA_900200035.1 (dienerlab/2026_strain_course), a genome-scale metabolic model of an organism or community that the file does not name: 7 reactions and 4 genes.

1. L-Aspartate:2-oxoglutarate aminotransferase, EC 2.6.1.1, 2.6.1.57, 2.6.1.27
   2-Oxoglutarate + L-Aspartate ⇌ L-Glutamate + Oxaloacetate  (cytosol)
   Genes: FZTC01000007_1_6 or FZTC01000009_1_54 or FZTC01000015_1_898 or FZTC01000017_1_27
   KEGG R00355; MetaNetX MNXR96079

2. L-Phenylalanine:2-oxoglutarate aminotransferase, EC 2.6.1.1, 2.6.1.57, 2.6.1.27
   2-Oxoglutarate + L-Phenylalanine ⇌ L-Glutamate + Phenylpyruvate  (cytosol)
   Genes: FZTC01000007_1_6 or FZTC01000009_1_54 or FZTC01000015_1_898 or FZTC01000017_1_27
   MetaNetX MNXR102631

3. L-Tyrosine:2-oxoglutarate aminotransferase, EC 2.6.1.1, 2.6.1.57, 2.6.1.27
   2-Oxoglutarate + L-Tyrosine ⇌ L-Glutamate + p-hydroxyphenylpyruvate  (cytosol)
   Genes: FZTC01000007_1_6 or FZTC01000009_1_54 or FZTC01000015_1_898 or FZTC01000017_1_27
   KEGG R00734; MetaNetX MNXR105000

4. L-Cysteine:2-oxoglutarate aminotransferase, EC 2.6.1.1, 2.6.1.57, 2.6.1.27
   2-Oxoglutarate + L-Cysteine ⇌ L-Glutamate + Mercaptopyruvate  (cytosol)
   Genes: FZTC01000007_1_6 or FZTC01000009_1_54 or FZTC01000015_1_898 or FZTC01000017_1_27
   KEGG R00895, R00896; MetaNetX MNXR96990

5. L-Cysteate:2-oxoglutarate aminotransferase, EC 2.6.1.1, 2.6.1.57, 2.6.1.27
   2-Oxoglutarate + L-Cysteate ⇌ L-Glutamate + 3-Sulfopyruvate  (cytosol)
   Genes: FZTC01000007_1_6 or FZTC01000009_1_54 or FZTC01000015_1_898 or FZTC01000017_1_27
   KEGG R02433; MetaNetX MNXR95161

6. 3-Sulfino-L-alanine:2-oxoglutarate aminotransferase, EC 2.6.1.1, 2.6.1.57, 2.6.1.27
   2-Oxoglutarate + 3-Sulfinoalanine ⇌ L-Glutamate + 3-Sulfinopyruvate  (cytosol)
   Genes: FZTC01000007_1_6 or FZTC01000009_1_54 or FZTC01000015_1_898 or FZTC01000017_1_27
   KEGG R02619; MetaNetX MNXR107620

7. L-erythro-4-Hydroxyglutamate:2-oxoglutarate aminotransferase, EC 2.6.1.1, 2.6.1.57, 2.6.1.27
   2-Oxoglutarate + (2S,4R)-2-amino-4-hydroxypentanedioate ⇌ L-Glutamate + (2R)-2-hydroxy-4-oxopentanedioate  (cytosol)
   Genes: FZTC01000007_1_6 or FZTC01000009_1_54 or FZTC01000015_1_898 or FZTC01000017_1_27

Genes: FZTC01000007_1_6, FZTC01000009_1_54, FZTC01000015_1_898, FZTC01000017_1_27

Subsystem: (R)-cysteate degradation